One subsystem of output_pathwaytools_ec042 (PaulineGHG/aucomana), a genome-scale metabolic model of an organism or community that the file does not name: 3 reactions and 3 genes.

1. Nicotinate-nucleotide--dimethylbenzimidazole phosphoribosyltransferase
   β-nicotinate D-ribonucleotide + 2-methyladenine -> nicotinate + 2-methyladenine ribotide phosphate + H+  (cytosol)
   Genes: EC042_2229

2. cobalamin synthase
   adenosylcobinamide-GDP + 2-methyladenine ribotide phosphate -> Coα-[α-(2-methyladenin-9-yl)]-Coβ-adenosylcobamide 5'-phosphate + GMP + H+  (cytosol)
   Genes: EC042_2230

3. alpha-ribazole phosphatase
   Coα-[α-(2-methyladenin-9-yl)]-Coβ-adenosylcobamide 5'-phosphate + H2O -> Coα-[α-(2-methyladenin-7-yl)]-Coβ-adenosylcobamide + phosphate  (cytosol)
   Genes: EC042_0673

Genes: EC042_2229, EC042_2230, EC042_0673

Subsystem: 2-methyladeninyl adenosylcobamide biosynthesis from adenosylcobinamide-GDP